One subsystem of ModelinRefCondition (SystemsBioinformatics/cbmpy), a genome-scale metabolic model of Synechocystis sp. PCC 6803: 27 reactions and 1 gene.

1. Phosphatidate phosphatase (n-C18_1), EC 3.1.3.4
   H2O + 1,2-dioctadec-9-enoyl-sn-glycerol 3-phosphate -> Phosphate + 1,2-Diacyl-sn-glycerol (dioctadec-9-enoyl, n-C18_1)  (cytosol)

2. UDPgalactose_1,2-diacylglycerol 3-beta-D-galactosyltransferase (n-C18_1), EC 2.4.1.6
   UDPgalactose + 1,2-Diacyl-sn-glycerol (dioctadec-9-enoyl, n-C18_1) -> H+ + UDP + 1,2-Diacyl-3-beta-D-galactosyl-sn-glycerol (n-C18_1)  (cytosol)
   Genes: slr1508

3. digalactosyldiacylglycerol synthase (n-C18_1), EC 2.4.1.241
   UDPgalactose + 1,2-Diacyl-3-beta-D-galactosyl-sn-glycerol (n-C18_1) -> UDP + Digalactosyl-diacylglycerol(n-C18_1)  (cytosol)
   Genes: slr1508

4. Phosphatidate phosphatase (n-C18_3), EC 3.1.3.4
   H2O + 1,2-dioctadec-6-9-12-trienoyl-sn-glycerol 3-phosphate -> Phosphate + 1,2-Diacyl-sn-glycerol (dioctadec-6-9-12-trienoyl, n-C18_3)  (cytosol)

5. UDPgalactose_1,2-diacylglycerol 3-beta-D-galactosyltransferase (n-C18_3), EC 2.4.1.6
   UDPgalactose + 1,2-Diacyl-sn-glycerol (dioctadec-6-9-12-trienoyl, n-C18_3) -> H+ + UDP + 1,2-Diacyl-3-beta-D-galactosyl-sn-glycerol (n-C18_3)  (cytosol)
   Genes: slr1508

6. digalactosyldiacylglycerol synthase (n-C18_3), EC 2.4.1.241
   UDPgalactose + 1,2-Diacyl-3-beta-D-galactosyl-sn-glycerol (n-C18_3) -> UDP + Digalactosyl-diacylglycerol(n-C18_3)  (cytosol)
   Genes: slr1508

7. Phosphatidate phosphatase (n-C18_4), EC 3.1.3.4
   H2O + 1,2-dioctadec-6-9-12-15-tetraenoyl-sn-glycerol 3-phosphate -> Phosphate + 1,2-Diacyl-sn-glycerol (dioctadec-6-9-12-15-tetraenoyl, n-C18_4)  (cytosol)

8. UDPgalactose_1,2-diacylglycerol 3-beta-D-galactosyltransferase (n-C18_4), EC 2.4.1.6
   UDPgalactose + 1,2-Diacyl-sn-glycerol (dioctadec-6-9-12-15-tetraenoyl, n-C18_4) -> H+ + UDP + 1,2-Diacyl-3-beta-D-galactosyl-sn-glycerol (n-C18_4)  (cytosol)
   Genes: slr1508

9. digalactosyldiacylglycerol synthase (n-C18_4), EC 2.4.1.241
   UDPgalactose + 1,2-Diacyl-3-beta-D-galactosyl-sn-glycerol (n-C18_4) -> UDP + Digalactosyl-diacylglycerol(n-C18_4)  (cytosol)
   Genes: slr1508

10. Phosphatidate phosphatase (n-C18_2), EC 3.1.3.4
   H2O + 1,2-dioctadec-9-12-dienoyl-sn-glycerol 3-phosphate -> Phosphate + 1,2-Diacyl-sn-glycerol (dioctadec-9-12-dienoyl, n-C18_2)  (cytosol)

11. UDPgalactose_1,2-diacylglycerol 3-beta-D-galactosyltransferase (n-C18_2), EC 2.4.1.6
   UDPgalactose + 1,2-Diacyl-sn-glycerol (dioctadec-9-12-dienoyl, n-C18_2) -> H+ + UDP + 1,2-Diacyl-3-beta-D-galactosyl-sn-glycerol (n-C18_2)  (cytosol)
   Genes: slr1508

12. digalactosyldiacylglycerol synthase (n-C18_2), EC 2.4.1.241
   UDPgalactose + 1,2-Diacyl-3-beta-D-galactosyl-sn-glycerol (n-C18_2) -> UDP + Digalactosyl-diacylglycerol(n-C18_2)  (cytosol)
   Genes: slr1508

13. Phosphatidate phosphatase (n-C18_1), EC 3.1.3.4
   H2O + 1,2-dioctadec-11-enoyl-sn-glycerol 3-phosphate -> Phosphate + 1,2-Diacyl-sn-glycerol (dioctadec-11-enoyl, n-C18_1)  (cytosol)

14. UDPgalactose_1,2-diacylglycerol 3-beta-D-galactosyltransferase (n-C18_1), EC 2.4.1.6
   UDPgalactose + 1,2-Diacyl-sn-glycerol (dioctadec-11-enoyl, n-C18_1) -> H+ + UDP + 1,2-Diacyl-3-beta-D-galactosyl-sn-glycerol (n-C18_1)  (cytosol)
   Genes: slr1508

15. digalactosyldiacylglycerol synthase (n-C18_1), EC 2.4.1.241
   UDPgalactose + 1,2-Diacyl-3-beta-D-galactosyl-sn-glycerol (n-C18_1) -> UDP + Digalactosyl-diacylglycerol(n-C18_1)  (cytosol)
   Genes: slr1508

16. Phosphatidate phosphatase (n-C18_0), EC 3.1.3.4
   H2O + 1,2-dioctadecanoyl-sn-glycerol 3-phosphate -> Phosphate + 1,2-Diacyl-sn-glycerol (dioctadecanoyl, n-C18_0)  (cytosol)

17. UDPgalactose_1,2-diacylglycerol 3-beta-D-galactosyltransferase (n-C18_0), EC 2.4.1.6
   UDPgalactose + 1,2-Diacyl-sn-glycerol (dioctadecanoyl, n-C18_0) -> H+ + UDP + 1,2-Diacyl-3-beta-D-galactosyl-sn-glycerol (n-C18_0)  (cytosol)
   Genes: slr1508

18. digalactosyldiacylglycerol synthase (n-C18_0), EC 2.4.1.241
   UDPgalactose + 1,2-Diacyl-3-beta-D-galactosyl-sn-glycerol (n-C18_0) -> UDP + Digalactosyl-diacylglycerol(n-C18_0)  (cytosol)
   Genes: slr1508

19. Phosphatidate phosphatase (n-C16_1), EC 3.1.3.4
   H2O + 1,2-dihexadec-9-enoyl-sn-glycerol 3-phosphate -> Phosphate + 1,2-Diacyl-sn-glycerol (dihexadec-9-enoyl, n-C16_1)  (cytosol)

20. UDPgalactose_1,2-diacylglycerol 3-beta-D-galactosyltransferase (n-C16_1), EC 2.4.1.6
   UDPgalactose + 1,2-Diacyl-sn-glycerol (dihexadec-9-enoyl, n-C16_1) -> H+ + UDP + 1,2-Diacyl-3-beta-D-galactosyl-sn-glycerol (n-C16_1)  (cytosol)
   Genes: slr1508

21. digalactosyldiacylglycerol synthase (n-C16_1), EC 2.4.1.241
   UDPgalactose + 1,2-Diacyl-3-beta-D-galactosyl-sn-glycerol (n-C16_1) -> UDP + Digalactosyl-diacylglycerol(n-C16_1)  (cytosol)
   Genes: slr1508

22. Phosphatidate phosphatase (n-C16_0), EC 3.1.3.4
   H2O + 1,2-dihexadecanoyl-sn-glycerol 3-phosphate -> Phosphate + 1,2-Diacyl-sn-glycerol (dihexadecanoyl, n-C16_0)  (cytosol)

23. UDPgalactose_1,2-diacylglycerol 3-beta-D-galactosyltransferase (n-C16_0), EC 2.4.1.6
   UDPgalactose + 1,2-Diacyl-sn-glycerol (dihexadecanoyl, n-C16_0) -> H+ + 1,2-Diacyl-3-beta-D-galactosyl-sn-glycerol (n-C16) + UDP  (cytosol)
   Genes: slr1508

24. digalactosyldiacylglycerol synthase (n-C16_0), EC 2.4.1.241
   UDPgalactose + 1,2-Diacyl-3-beta-D-galactosyl-sn-glycerol (n-C16) -> Digalactosyl-diacylglycerol(n-C16) + UDP  (cytosol)
   Genes: slr1508

25. Phosphatidate phosphatase (n-C18_3), EC 3.1.3.4
   H2O + 1,2-dioctadec-9-12-15-trienoyl-sn-glycerol 3-phosphate -> Phosphate + 1,2-Diacyl-sn-glycerol (dioctadec-9-12-15-trienoyl, n-C18_3)  (cytosol)

26. UDPgalactose_1,2-diacylglycerol 3-beta-D-galactosyltransferase (n-C18_3), EC 2.4.1.6
   UDPgalactose + 1,2-Diacyl-sn-glycerol (dioctadec-9-12-15-trienoyl, n-C18_3) -> H+ + UDP + 1,2-Diacyl-3-beta-D-galactosyl-sn-glycerol (n-C18_3)  (cytosol)
   Genes: slr1508

27. digalactosyldiacylglycerol synthase (n-C18_3), EC 2.4.1.241
   UDPgalactose + 1,2-Diacyl-3-beta-D-galactosyl-sn-glycerol (n-C18_3) -> UDP + Digalactosyl-diacylglycerol(n-C18_3)  (cytosol)
   Genes: slr1508

Subsystem: Galactolipids metabolism